Pathway: Purine metabolism - Hydrogenobaculum sp. SN
KEGG pathway hys00230
Organism: Hydrogenobaculum sp. SN (Prokaryotes > Bacteria > Aquificota > Hydrogenobaculum)
Derived from the reference map by orthology, which does not show that the pathway is active here.
Class: Metabolism > Nucleotide metabolism

De novo purine biosynthesis, PRPP + glutamine => IMP (module M00048, complete in this genome):
(1) 5-Phospho-alpha-D-ribose 1-diphosphate + L-Glutamine => 5-Phosphoribosylamine. 5-Phosphoribosylamine + Diphosphate + L-Glutamate <=> L-Glutamine + 5-Phospho-alpha-D-ribose 1-diphosphate + H2O (R01072, EC 2.4.2.14). Catalysed by amidophosphoribosyltransferase: HydSN_1618.
(2) 5-Phosphoribosylamine => 5'-Phosphoribosylglycinamide. ATP + 5-Phosphoribosylamine + Glycine <=> ADP + Orthophosphate + 5'-Phosphoribosylglycinamide (R04144, EC 6.3.4.13). Catalysed by phosphoribosylamine---glycine ligase: HydSN_1218.
(3) 5'-Phosphoribosylglycinamide => 5'-Phosphoribosyl-N-formylglycinamide. 10-Formyltetrahydrofolate + 5'-Phosphoribosylglycinamide <=> Tetrahydrofolate + 5'-Phosphoribosyl-N-formylglycinamide (R04325, EC 2.1.2.2). Catalysed by phosphoribosylglycinamide formyltransferase 1: HydSN_1279. Alternatively: Formate + ATP + 5'-Phosphoribosylglycinamide <=> ADP + Orthophosphate + 5'-Phosphoribosyl-N-formylglycinamide (R06974, EC 6.3.1.21). Catalysed by phosphoribosylglycinamide formyltransferase 2: HydSN_0100.
(4) 5'-Phosphoribosyl-N-formylglycinamide => 2-(Formamido)-N1-(5'-phosphoribosyl)acetamidine. ATP + 5'-Phosphoribosyl-N-formylglycinamide + L-Glutamine + H2O <=> ADP + Orthophosphate + 2-(Formamido)-N1-(5'-phosphoribosyl)acetamidine + L-Glutamate (R04463, EC 6.3.5.3). Catalysed by phosphoribosylformylglycinamidine synthase subunit PurS: HydSN_0557; phosphoribosylformylglycinamidine synthase subunit PurQ / glutaminase: HydSN_0558; phosphoribosylformylglycinamidine synthase subunit PurL: HydSN_1276.
(5) 2-(Formamido)-N1-(5'-phosphoribosyl)acetamidine => Aminoimidazole ribotide. ATP + 2-(Formamido)-N1-(5'-phosphoribosyl)acetamidine <=> ADP + Orthophosphate + Aminoimidazole ribotide (R04208, EC 6.3.3.1). Catalysed by phosphoribosylformylglycinamidine cyclo-ligase: HydSN_0399.
(6) Aminoimidazole ribotide => 5-Carboxyamino-1-(5-phospho-D-ribosyl)imidazole. ATP + Aminoimidazole ribotide + HCO3- <=> ADP + Orthophosphate + 5-Carboxyamino-1-(5-phospho-D-ribosyl)imidazole (R07404, EC 6.3.4.18). Catalysed by 5-(carboxyamino)imidazole ribonucleotide synthase: HydSN_1045.
(7) 5-Carboxyamino-1-(5-phospho-D-ribosyl)imidazole <=> 1-(5-Phospho-D-ribosyl)-5-amino-4-imidazolecarboxylate (R07405, EC 5.4.99.18). Catalysed by 5-(carboxyamino)imidazole ribonucleotide mutase: HydSN_1115.
(8) 1-(5-Phospho-D-ribosyl)-5-amino-4-imidazolecarboxylate <=> 1-(5'-Phosphoribosyl)-5-amino-4-(N-succinocarboxamide)-imidazole. ATP + 1-(5-Phospho-D-ribosyl)-5-amino-4-imidazolecarboxylate + L-Aspartate <=> ADP + Orthophosphate + 1-(5'-Phosphoribosyl)-5-amino-4-(N-succinocarboxamide)-imidazole (R04591, EC 6.3.2.6). Catalysed by phosphoribosylaminoimidazole-succinocarboxamide synthase: HydSN_1125.
(9) 1-(5'-Phosphoribosyl)-5-amino-4-(N-succinocarboxamide)-imidazole <=> 1-(5'-Phosphoribosyl)-5-amino-4-imidazolecarboxamide. 1-(5'-Phosphoribosyl)-5-amino-4-(N-succinocarboxamide)-imidazole <=> Fumarate + 1-(5'-Phosphoribosyl)-5-amino-4-imidazolecarboxamide (R04559, EC 4.3.2.2). Catalysed by adenylosuccinate lyase: HydSN_1467.
(10) 1-(5'-Phosphoribosyl)-5-amino-4-imidazolecarboxamide => 1-(5'-Phosphoribosyl)-5-formamido-4-imidazolecarboxamide. 10-Formyltetrahydrofolate + 1-(5'-Phosphoribosyl)-5-amino-4-imidazolecarboxamide <=> Tetrahydrofolate + 1-(5'-Phosphoribosyl)-5-formamido-4-imidazolecarboxamide (R04560, EC 2.1.2.3). Catalysed by phosphoribosylaminoimidazolecarboxamide formyltransferase / IMP cyclohydrolase: HydSN_0094.
(11) 1-(5'-Phosphoribosyl)-5-formamido-4-imidazolecarboxamide <=> IMP. IMP + H2O <=> 1-(5'-Phosphoribosyl)-5-formamido-4-imidazolecarboxamide (R01127, EC 3.5.4.10). Catalysed by phosphoribosylaminoimidazolecarboxamide formyltransferase / IMP cyclohydrolase: HydSN_0094.

Guanine ribonucleotide biosynthesis, IMP => GDP,GTP (module M00050, complete in this genome):
(1) IMP => Xanthosine 5'-phosphate. IMP + NAD+ + H2O <=> Xanthosine 5'-phosphate + NADH + H+ (R01130, EC 1.1.1.205). Catalysed by IMP dehydrogenase: HydSN_0203.
(2) Xanthosine 5'-phosphate => GMP. ATP + Xanthosine 5'-phosphate + Ammonia <=> AMP + Diphosphate + GMP (R01230, EC 6.3.5.2). Catalysed by GMP synthase (glutamine-hydrolysing): HydSN_0649. Alternatively: ATP + Xanthosine 5'-phosphate + L-Glutamine + H2O <=> AMP + Diphosphate + GMP + L-Glutamate (R01231, EC 6.3.5.2). Catalysed by GMP synthase (glutamine-hydrolysing): HydSN_0649.
(3) GMP <=> GDP. ATP + GMP <=> ADP + GDP (R00332, EC 2.7.4.8). Catalysed by guanylate kinase: HydSN_0777.
(4) GDP <=> GTP. ATP + GDP <=> ADP + GTP (R00330, EC 2.7.4.6). Catalysed by nucleoside-diphosphate kinase: HydSN_0988.

Adenine ribonucleotide biosynthesis, IMP => ADP,ATP (module M00049, complete in this genome):
(1) IMP => N6-(1,2-Dicarboxyethyl)-AMP. GTP + IMP + L-Aspartate <=> GDP + Orthophosphate + N6-(1,2-Dicarboxyethyl)-AMP (R01135, EC 6.3.4.4). Catalysed by adenylosuccinate synthase: HydSN_1120.
(2) N6-(1,2-Dicarboxyethyl)-AMP => AMP. N6-(1,2-Dicarboxyethyl)-AMP <=> Fumarate + AMP (R01083, EC 4.3.2.2). Catalysed by adenylosuccinate lyase: HydSN_1467.
(3) AMP <=> ADP. ATP + AMP <=> 2 ADP (R00127, EC 2.7.4.3). Catalysed by adenylate kinase: HydSN_0296.
(4) ADP <=> ATP. ATP + NDP <=> ADP + Nucleoside triphosphate (R00331, EC 2.7.4.6). Catalysed by nucleoside-diphosphate kinase: HydSN_0988.

Deoxyribonucleotide biosynthesis, ADP/GDP/CDP/UDP => dATP/dGTP/dCTP/dUTP (module M00053, complete in this genome):
(1) ADP => dADP. dADP + Thioredoxin disulfide + H2O <=> Thioredoxin + ADP (R02017, EC 1.17.4.1). Catalysed by ribonucleoside-diphosphate reductase alpha chain: HydSN_1328; ribonucleoside-diphosphate reductase beta chain: HydSN_1245.
(2) dADP <=> dATP. ATP + dADP <=> ADP + dATP (R01137, EC 2.7.4.6). Catalysed by nucleoside-diphosphate kinase: HydSN_0988.
(3) New starting compound: GDP => dGDP. dGDP + Thioredoxin disulfide + H2O <=> GDP + Thioredoxin (R02019, EC 1.17.4.1). Catalysed by ribonucleoside-diphosphate reductase alpha chain: HydSN_1328; ribonucleoside-diphosphate reductase beta chain: HydSN_1245.
(4) dGDP <=> dGTP. ATP + dGDP <=> ADP + dGTP (R01857, EC 2.7.4.6). Catalysed by nucleoside-diphosphate kinase: HydSN_0988.
(5) New starting compound: CDP => dCDP. dCDP + Thioredoxin disulfide + H2O <=> Thioredoxin + CDP (R02024, EC 1.17.4.1). Catalysed by ribonucleoside-diphosphate reductase alpha chain: HydSN_1328; ribonucleoside-diphosphate reductase beta chain: HydSN_1245.
(6) dCDP => dCTP. ATP + dCDP <=> ADP + dCTP (R02326, EC 2.7.4.6). Catalysed by nucleoside-diphosphate kinase: HydSN_0988.
(7) New starting compound: UDP => dUDP. dUDP + Thioredoxin disulfide + H2O <=> Thioredoxin + UDP (R02018, EC 1.17.4.1). Catalysed by ribonucleoside-diphosphate reductase alpha chain: HydSN_1328; ribonucleoside-diphosphate reductase beta chain: HydSN_1245.
(8) dUDP => dUTP. ATP + dUDP <=> ADP + dUTP (R02331, EC 2.7.4.6). Catalysed by nucleoside-diphosphate kinase: HydSN_0988.

Further reactions:
* Adenosine => Inosine. Adenosine + H2O <=> Inosine + Ammonia (R01560, EC 3.5.4.4). Catalysed by purine-nucleoside/S-methyl-5'-thioadenosine phosphorylase / adenosine deaminase: HydSN_0334.
* Inosine <=> Hypoxanthine. Inosine + Orthophosphate <=> Hypoxanthine + alpha-D-Ribose 1-phosphate (R01863, EC 2.4.2.1). Catalysed by purine-nucleoside/S-methyl-5'-thioadenosine phosphorylase / adenosine deaminase: HydSN_0334.
* Guanosine <=> Guanine. Guanosine + Orthophosphate <=> Guanine + alpha-D-Ribose 1-phosphate (R02147, EC 2.4.2.1). Catalysed by purine-nucleoside/S-methyl-5'-thioadenosine phosphorylase / adenosine deaminase: HydSN_0334.
* D-Ribose 5-phosphate => 5-Phospho-alpha-D-ribose 1-diphosphate. ATP + D-Ribose 5-phosphate <=> AMP + 5-Phospho-alpha-D-ribose 1-diphosphate (R01049, EC 2.7.6.1). Catalysed by ribose-phosphate pyrophosphokinase: HydSN_0022.
* Hypoxanthine => IMP. IMP + Diphosphate <=> Hypoxanthine + 5-Phospho-alpha-D-ribose 1-diphosphate (R01132, EC 2.4.2.8). Catalysed by hypoxanthine phosphoribosyltransferase: HydSN_0256.
* dAMP <=> dADP. ATP + dAMP <=> ADP + dADP (R01547, EC 2.7.4.3). Catalysed by adenylate kinase: HydSN_0296.
* Adenosine <=> Adenine. Adenosine + Orthophosphate <=> Adenine + alpha-D-Ribose 1-phosphate (R01561, EC 2.4.2.1). Catalysed by purine-nucleoside/S-methyl-5'-thioadenosine phosphorylase / adenosine deaminase: HydSN_0334.
* Xanthine => Xanthosine 5'-phosphate. Xanthosine 5'-phosphate + Diphosphate <=> Xanthine + 5-Phospho-alpha-D-ribose 1-diphosphate (R02142, EC 2.4.2.8). Catalysed by hypoxanthine phosphoribosyltransferase: HydSN_0256.
* ADP => P1,P4-Bis(5'-adenosyl)tetraphosphate. ADP + ATP <=> Orthophosphate + P1,P4-Bis(5'-adenosyl)tetraphosphate (R00126, EC 2.7.7.53). Catalysed by ATP adenylyltransferase: HydSN_0755.
* Guanine => GMP. GMP + Diphosphate <=> Guanine + 5-Phospho-alpha-D-ribose 1-diphosphate (R01229, EC 2.4.2.8). Catalysed by hypoxanthine phosphoribosyltransferase: HydSN_0256.
* dGTP => dGMP. dGTP + H2O <=> dGMP + Diphosphate (R01855, EC 3.6.1.-). Catalysed by XTP/dITP diphosphohydrolase: HydSN_0862.
* dGMP <=> dGDP. ATP + dGMP <=> ADP + dGDP (R02090, EC 2.7.4.8). Catalysed by guanylate kinase: HydSN_0777.
* N6-Succino-2-amino-2'-deoxyadenylate => dZMP. N6-Succino-2-amino-2'-deoxyadenylate <=> dZMP + Fumarate (R12851, EC 4.3.2.2). Catalysed by adenylosuccinate lyase: HydSN_1467.
* dZMP => dZDP. dZMP + ATP <=> dZDP + ADP (R12852, EC 2.7.4.8). Catalysed by guanylate kinase: HydSN_0777.
* dZDP => dZTP. dZDP + ATP <=> dZTP + ADP (R12853, EC 2.7.4.6). Catalysed by nucleoside-diphosphate kinase: HydSN_0988.
* dGTP => Deoxyguanosine. dGTP + H2O <=> Deoxyguanosine + Triphosphate (R01856, EC 3.1.5.1). Catalysed by dGTPase: HydSN_0882.
* GTP => Guanosine 3'-diphosphate 5'-triphosphate. ATP + GTP <=> AMP + Guanosine 3'-diphosphate 5'-triphosphate (R00429, EC 2.7.6.5). Catalysed by GTP diphosphokinase / guanosine-3',5'-bis(diphosphate) 3'-diphosphatase: HydSN_1380.
* Guanosine 3'-diphosphate 5'-triphosphate <=> Guanosine 3',5'-bis(diphosphate). Guanosine 3'-diphosphate 5'-triphosphate + H2O <=> Guanosine 3',5'-bis(diphosphate) + Orthophosphate (R03409, EC 3.6.1.11, 3.6.1.40). Catalysed by exopolyphosphatase / guanosine-5'-triphosphate,3'-diphosphate pyrophosphatase: HydSN_0246.
* Guanosine 3',5'-bis(diphosphate) <=> GDP. Guanosine 3',5'-bis(diphosphate) + H2O <=> GDP + Diphosphate (R00336, EC 3.1.7.2). Catalysed by GTP diphosphokinase / guanosine-3',5'-bis(diphosphate) 3'-diphosphatase: HydSN_1380.
* IDP <=> ITP. ATP + IDP <=> ADP + ITP (R00722, EC 2.7.4.6). Catalysed by nucleoside-diphosphate kinase: HydSN_0988.
* ITP => IMP. ITP + H2O <=> IMP + Diphosphate (R00720, EC 3.6.1.66). Catalysed by XTP/dITP diphosphohydrolase: HydSN_0862.
* ADP-ribose => alpha-D-Ribose 1-phosphate. ADP-ribose + H2O <=> alpha-D-Ribose 1-phosphate + AMP (R01885, EC 3.6.1.21). Catalysed by ADP-sugar diphosphatase: HydSN_1141.
* XTP => Xanthosine 5'-phosphate. XTP + H2O <=> Xanthosine 5'-phosphate + Diphosphate (R02720, EC 3.6.1.66). Catalysed by XTP/dITP diphosphohydrolase: HydSN_0862.
* dIDP <=> dITP. ATP + dIDP <=> ADP + dITP (R03530, EC 2.7.4.6). Catalysed by nucleoside-diphosphate kinase: HydSN_0988.
* dITP => 2'-Deoxyinosine 5'-phosphate. dITP + H2O <=> 2'-Deoxyinosine 5'-phosphate + Diphosphate (R03531, EC 3.6.1.66). Catalysed by XTP/dITP diphosphohydrolase: HydSN_0862.
* 2',3'-Cyclic AMP => 3'-AMP. 2',3'-Cyclic AMP + H2O <=> 3'-AMP (R03537, EC 3.1.4.16). Catalysed by 2',3'-cyclic-nucleotide 2'-phosphodiesterase: HydSN_1484.
* 2',3'-Cyclic GMP => Guanosine 3'-phosphate. 2',3'-Cyclic GMP + H2O <=> Guanosine 3'-phosphate (R05135, EC 3.1.4.16). Catalysed by 2',3'-cyclic-nucleotide 2'-phosphodiesterase: HydSN_1484.
* Adenylyl sulfate => P1,P4-Bis(5'-adenosyl)tetraphosphate. Adenylyl sulfate + ATP <=> Sulfate + P1,P4-Bis(5'-adenosyl)tetraphosphate (R01618, EC 2.7.7.53). Catalysed by ATP adenylyltransferase: HydSN_0755.

Modules complete in this genome:
* De novo purine biosynthesis, PRPP + glutamine => IMP (M00048)
* Adenine ribonucleotide biosynthesis, IMP => ADP,ATP (M00049)
* Guanine ribonucleotide biosynthesis, IMP => GDP,GTP (M00050)
* Deoxyribonucleotide biosynthesis, ADP/GDP/CDP/UDP => dATP/dGTP/dCTP/dUTP (M00053)
* PRPP biosynthesis, ribose-5P => PRPP (M00005)
